AGORA2 Escherichia coli NA114: Thiamine metabolism
Organism: Escherichia coli NA114
15 reactions and 23 genes.

1. 4-amino-5-hydroxymethyl-2-methylpyrimidine synthetase
   5-amino-1-(5-phospho-D-ribosyl)imidazole + H2O -> 4-Amino-5-hydroxymethyl-2-methylpyrimidine + glycolaldehyde + 0.5 O2 + phosphate  (cytosol)
   Genes: ECNA114_RS25430

2. hydroxymethylpyrimidine kinase (ATP), EC 2.7.1.49
   4-Amino-5-hydroxymethyl-2-methylpyrimidine + ATP -> 4-Amino-2-methyl-5-phosphomethylpyrimidine + ADP + H+  (cytosol)
   Genes: ECNA114_RS15760

3. phosphomethylpyrimidine kinase, EC 2.7.4.7
   4-Amino-2-methyl-5-phosphomethylpyrimidine + ATP -> 2-Methyl-4-amino-5-hydroxymethylpyrimidine diphosphate + ADP  (cytosol)
   Genes: 1033813.3.2210_18.peg

4. thiamine-phosphate diphosphorylase, EC 2.5.1.3
   2-Methyl-4-amino-5-hydroxymethylpyrimidine diphosphate + 4-Methyl-5-(2-phosphoethyl)-thiazole + H+ -> Diphosphate + Thiamin monophosphate  (cytosol)
   Genes: ECNA114_RS25425

5. Thiamin Phosphatase, EC 3.1.3.1, 3.1.3.100, 3.1.3.2
   H2O + Thiamin monophosphate -> phosphate + Thiamin  (cytosol)
   Genes: WP_001296149.1

6. thiamine kinase, EC 2.7.1.89
   ATP + Thiamin -> ADP + H+ + Thiamin monophosphate  (cytosol)
   Genes: WP_001116601.1 or ECNA114_RS09455

7. thiamine-phosphate kinase, EC 2.7.4.16
   ATP + Thiamin monophosphate -> ADP + Thiamine diphosphate  (cytosol)
   Genes: ECNA114_RS02510 or WP_000742109.1

8. Thiamine-phosphate diphosphorylase
   2-Methyl-4-amino-5-hydroxymethylpyrimidine diphosphate + 4-Methyl-5-[2-(phosphonooxy)ethyl]-1,3-thiazole-2-carboxylate + 2 H+ <-> CO2 + Diphosphate + Thiamin monophosphate  (cytosol)
   Genes: 1033813.3.3458_5.peg

9. thiaminase, EC 3.5.99.2
   H2O + Thiamin -> 4-Amino-5-hydroxymethyl-2-methylpyrimidine + 4-Methyl-5-(2-hydroxyethyl)-thiazole + H+  (cytosol)
   Genes: ECNA114_RS01245 or WP_001237072.1 or WP_000766877.1

10. hydroxyethylthiazole kinase, EC 2.7.1.50
   4-Methyl-5-(2-hydroxyethyl)-thiazole + ATP -> 4-Methyl-5-(2-phosphoethyl)-thiazole + ADP + H+  (cytosol)
   Genes: ECNA114_RS15765 or WP_001195621.1

11. 4-amino-2-methyl-5-phosphomethylpyrimidine synthetase
   5-amino-1-(5-phospho-D-ribosyl)imidazole + H2O + NAD+ -> 4-Amino-2-methyl-5-phosphomethylpyrimidine + 2 Formate + 3 H+ + NADH  (cytosol)

12. 4-amino-2-methyl-5-phosphomethylpyrimidine synthetase
   5-amino-1-(5-phospho-D-ribosyl)imidazole + S-Adenosyl-L-methionine -> 4-Amino-2-methyl-5-phosphomethylpyrimidine + carbon monoxide + 5-Deoxyadenosine + Formate + 2 H+ + L-methionine  (cytosol)
   Genes: 1033813.3.3457_16.peg

13. tRNA uracil 4-sulfurtransferase
   Adenylyl-[ThiS protein] + S-sulfanylcysteine-[IscS protein] + NADPH <-> AMP + HS-[IscS protein] + NADP+ + Thiocarboxy-[ThiS protein]  (cytosol)
   Genes: 1033813.3.402_21.peg

14. Thiazole synthase
   1-deoxy-D-xylulose 5-phosphate + Iminoglycine + Thiocarboxy-[ThiS protein] <-> 2-[(2R,5Z)-2-Carboxy-4-methylthiazol-5(2H)-ylidene]ethyl phosphate + 2 H2O + H+ + [ThiS protein]  (cytosol)
   Genes: 1033813.3.3461.peg

15. thiazole phosphate synthesis
   ATP + L-cysteine + 1-deoxy-D-xylulose 5-phosphate + L-tyrosine -> 4-Hydroxy-benzyl alcohol + 4-Methyl-5-(2-phosphoethyl)-thiazole + L-alanine + AMP + CO2 + H2O + H+ + Diphosphate  (cytosol)
   Genes: ECNA114_RS25410 and unknown gene and WP_000144583.1 and (WP_001166245.1 or ECNA114_RS25415) and unknown gene and ECNA114_RS25420

Genes: ECNA114_RS25430, 1033813.3.3457_16.peg, 1033813.3.3461.peg, ECNA114_RS15765, WP_001195621.1, ECNA114_RS15760, 1033813.3.2210_18.peg, 1033813.3.402_21.peg, WP_001296149.1, ECNA114_RS25410, WP_000144583.1, WP_001166245.1, ECNA114_RS25415, ECNA114_RS25420, WP_001116601.1, ECNA114_RS09455, ECNA114_RS01245, WP_001237072.1, WP_000766877.1, ECNA114_RS02510, WP_000742109.1, ECNA114_RS25425, 1033813.3.3458_5.peg